One subsystem of Pseudomonas_E_sp__S36_bc31__testmultiplegenomes_RAST_fbamodel_SEED_model (TheMEMOLab/SalmonMicrobialGenomeAtlas_SMGA), a genome-scale metabolic model of an organism or community that the file does not name: 9 reactions and 7 genes.
The model file names no subsystems; reactions are grouped by the subsystem or pathway that their identifiers have in BiGG, VMH, KEGG or MetaCyc, so a group may be only a fragment of its pathway.

reaction | equation | compartment | EC | gene rule | PMID
ATP:4-amino-5-hydroxymethyl-2-methylpyrimidine 5-phosphotransferase | ATP + Toxopyrimidine -> ADP + H+ + 4-Amino-5-phosphomethyl-2-methylpyrimidine | cytosol_0 | 2.7.1.49 | Pseudomonas_E_sp._S36_bc31__testmultiplegenomes.RAST.CDS.5020 | -
ATP:4-amino-2-methyl-5-phosphomethylpyrimidine phosphotransferase | ATP + H+ + 4-Amino-5-phosphomethyl-2-methylpyrimidine -> ADP + 4-Amino-2-methyl-5-diphosphomethylpyrimidine | cytosol_0 | 2.7.4.7 | Pseudomonas_E_sp._S36_bc31__testmultiplegenomes.RAST.CDS.5020 | -
2 methyl 4 amino 5 hydroxymethylpyrimidine diphosphate 4 methyl 5 2 phosphoethyl thiazole 2 methyl 4 aminopyridine 5 methenyltransferase | 4-Methyl-5--2-phosphoethyl-thiazole + 4-Amino-2-methyl-5-diphosphomethylpyrimidine -> PPi + Thiamine phosphate | cytosol_0 | 2.5.1.3 | Pseudomonas_E_sp._S36_bc31__testmultiplegenomes.RAST.CDS.5019 | -
ATP:thiamin-phosphate phosphotransferase | ATP + H+ + Thiamine phosphate -> ADP + TPP | cytosol_0 | 2.7.4.16 | Pseudomonas_E_sp._S36_bc31__testmultiplegenomes.RAST.CDS.4951 | -
thiamine phosphate diphosphorylase | 2 H+ + 4-Amino-2-methyl-5-diphosphomethylpyrimidine + 2-(2-Carboxy-4-methylthiazol-5-yl)ethyl phosphate -> CO2 + PPi + Thiamine phosphate | cytosol_0 | 2.5.1.3 | Pseudomonas_E_sp._S36_bc31__testmultiplegenomes.RAST.CDS.5019 | -
thiC gene name | S-Adenosyl-L-methionine + AIR <-> Formate + L-Methionine + H+ + CO + 4-Amino-5-phosphomethyl-2-methylpyrimidine + 5'-Deoxyadenosine | cytosol_0 | 4.1.99.17 | Pseudomonas_E_sp._S36_bc31__testmultiplegenomes.RAST.CDS.3623 | -
1-Deoxy-D-xylulose-5-phosphate pyruvate-lyase (carboxylating) | Pyruvate + H+ + Glyceraldehyde3-phosphate -> CO2 + 1-deoxy-D-xylulose5-phosphate | cytosol_0 | 2.2.1.7 | Pseudomonas_E_sp._S36_bc31__testmultiplegenomes.RAST.CDS.4958 | -
glycine oxidase | O2 + Glycine -> H2O2 + Iminoglycine | cytosol_0 | 1.4.3.19 | Pseudomonas_E_sp._S36_bc31__testmultiplegenomes.RAST.CDS.5132 or Pseudomonas_E_sp._S36_bc31__testmultiplegenomes.RAST.CDS.847 | -
ATP thiamine diphosphotransferase | ATP + Thiamin -> TPP + H+ + AMP | cytosol_0 | 2.7.6.2 | unknown gene | -

Subsystem: Thiamine metabolism